Caffeine metabolism in Caenorhabditis elegans
Subsystem of Path2Models BMID000000141468, a genome-scale metabolic model of Caenorhabditis elegans. It holds 5 reactions and 1 gene.
The model assigns no subsystems; reactions are grouped by the KEGG pathway of their KEGG reaction, so a group may be only a fragment of its pathway. Arrows are two-way because the pipeline did not curate directions.

1. 1-methylxanthine:oxygen oxidoreductase (MNXR57964_i), EC 1.17.3.2
   hydrogen peroxide + 1-methyluric acid <-> 1-methyl-7H-xanthine + H2O + dioxygen  (intracellular)
   Genes: CELE_F55B11_1

2. 3,7-dimethylxanthine:oxygen oxidoreductase (MNXR60596_i), EC 1.17.3.2
   H2O + dioxygen + theobromine <-> hydrogen peroxide + 3,7-dimethyluric acid  (intracellular)
   Genes: CELE_F55B11_1

3. 7-methylxanthine:oxygen oxidoreductase (MNXR17728_i), EC 1.17.3.2
   H2O + dioxygen + 7-methylxanthine <-> hydrogen peroxide + 7-methylurate  (intracellular)
   Genes: CELE_F55B11_1

4. 1,7-dimethylxanthine:oxygen oxidoreductase (MNXR60595_i), EC 1.17.3.2
   H2O + dioxygen + 1,7-dimethylxanthine <-> hydrogen peroxide + 1,7-dimethyluric acid  (intracellular)
   Genes: CELE_F55B11_1

5. R07945 (MNXR60582_i), EC 1.14.14.1
   1,7-dimethylxanthine <-> 1,7-dimethyluric acid  (intracellular)
   Genes: CELE_F55B11_1